One subsystem of SRR9220025.asm1 (Gibbons-Lab/2021_microbiome_course_data), a genome-scale metabolic model of an organism or community that the file does not name: 10 reactions and 10 genes.
The model file names no subsystems; reactions are grouped by the subsystem or pathway that their identifiers have in BiGG, VMH, KEGG or MetaCyc, so a group may be only a fragment of its pathway.

1. Glycerate kinase, EC 2.7.1.165, 2.7.1.31
   ATP + (R)-Glycerate => D-Glycerate 2-phosphate + ADP + H+  (cytosol)
   Genes: k141_14_27 or k141_40_25

2. Phosphoglycerate dehydrogenase, EC 1.1.1.95
   3-Phospho-D-glycerate + NAD+ => 3-Phosphohydroxypyruvate + H+ + NADH  (cytosol)
   Genes: k141_35_117 or k141_52_13

3. Phosphoserine transaminase, EC 2.6.1.52
   3-Phosphohydroxypyruvate + L-Glutamate => 2-Oxoglutarate + O-Phospho-L-serine  (cytosol)

4. Phosphoserine phosphatase (L-serine), EC 3.1.3.3
   H2O + O-Phospho-L-serine => Phosphate + L-Serine  (cytosol)
   Genes: k141_14_111

5. Glycine hydroxymethyltransferase, reversible, EC 2.1.2.1
   L-Serine + 5,6,7,8-Tetrahydrofolate <=> Glycine + H2O + 5,10-Methylenetetrahydrofolate  (cytosol)
   Genes: k141_10_92

6. Glycine C-acetyltransferase, EC 2.3.1.29, 2.3.1.37
   Acetyl-CoA + Glycine <=> L-2-Amino-3-oxobutanoate + CoA  (cytosol)
   Genes: k141_50_61

7. L-serine deaminase, EC 4.3.1.15, 4.3.1.17, 4.3.1.19
   L-Serine => Ammonium + Pyruvate  (cytosol)
   Genes: k141_60_9 or (k141_60_10 and k141_60_9)

8. Sarcosine oxidase, EC 1.5.3.1
   H2O + O2 + Sarcosine => Formaldehyde + Glycine + Hydrogen peroxide  (cytosol)

9. D-serine deaminase, EC 4.3.1.18
   D-Serine => Ammonium + Pyruvate  (cytosol)
   Genes: k141_60_9

10. L-threonine dehydrogenase, EC 1.1.1.103
   NAD+ + L-Threonine => L-2-Amino-3-oxobutanoate + H+ + NADH  (cytosol)
   Genes: k141_50_62

Subsystem: Glycine and Serine Metabolism